AGORA2 Escherichia coli DEC15B: Xenobiotics metabolism
Organism: Escherichia coli DEC15B
34 reactions and 39 genes.

1. 2-Aryl-2-methylmalonate carboxy-lyase (AMMCL)
   2-Aryl-2-methylmalonate + H+ <-> 2-Arylpropionate + CO2  (cytosol)
   Genes: BE29_RS11680 or WP_001283499.1

2. alcophosphamide:NAD+ oxidoreductase (APOR)
   Aldophosphamide + H+ + NADH <-> Alcophosphamide + NAD+  (cytosol)
   Genes: WP_001443420.1 or BE29_RS05495 or BE29_RS16745 or BE29_RS23045 or WP_000737352.1 or BE29_RS01510 or BE29_RS17750

3. 2-carboxybenzaldehyde dehydrogenase (CBZALDDH)
   H2O + NAD+ + o-Formylbenzoic acid <-> 2 H+ + NADH + Phthalate  (cytosol)
   Genes: WP_001289165.1 or BE29_RS06280 or WP_000799956.1

4. Cyclohexylamine:oxygen oxidoreductase (deaminating) (CHAOR)
   Cyclohexylamine + H2O + O2 -> Cyclohexanone + Hydrogen peroxide + Ammonium  (cytosol)
   Genes: BE29_RS10735 or WP_001094498.1

5. (1-Hydroxycyclohexan-1-yl)acetyl-CoA cyclohexanone-lyase (HCHACHL)
   (1-Hydroxycyclohexan-1-yl)acetyl-CoA <-> Acetyl-CoA + Cyclohexanone + H+  (cytosol)
   Genes: BE29_RS22915 or WP_001013499.1

6. cis-3-Chloro-2-propene-1-ol:NAD+ oxidoreductase (CLPOR)
   cis-3-Chloro-2-propene-1-ol + NAD+ <-> cis-3-Chloroallyl aldehyde + H+ + NADH  (cytosol)
   Genes: WP_001443420.1 or BE29_RS05495 or BE29_RS16745 or BE29_RS23045 or WP_000737352.1 or BE29_RS01510 or BE29_RS17750

7. Cephalosporin-C acetylhdrolase (CSPRNAH)
   Cephalosporin C + H2O <-> Acetate + Deacetylcephalosporin C + H+  (cytosol)
   Genes: WP_001346041.1

8. Malonyl-CoA:3,4-dichloroaniline N-malonyltransferase (DCAMT)
   3,4-Dichloroaniline + Malonyl-CoA <-> N-(3,4-Dichlorophenyl)-malonamate + CoA  (cytosol)
   Genes: BE29_RS16815 or WP_000187896.1

9. Dichloromethane chloride-lyase (chloride-hydrolysing) (DCMTHCL)
   Dichloromethane + H2O <-> 2 Hydrochloric Acid + formaldehyde  (cytosol)
   Genes: BE29_RS08095 or BE29_RS04075 or WP_000281688.1

10. formaldehyde:NAD+ oxidoreductase (mycothiol-formylating) (FALDOR)
   formaldehyde + Mycothiol + NAD+ <-> H+ + NADH + S-Formylmycothiol  (cytosol)
   Genes: BE29_RS06280 or WP_000799956.1 or WP_001289165.1

11. 5,6-dihydro-5-fluorouracil amidohydrolase (DHFUAH)
   5,6-Dihydro-5-fluorouracil + H2O <-> alpha-Fluoro-beta-ureidopropionic acid + H+  (cytosol)
   Genes: BE29_RS02080

12. 5-deoxy-5-fluorocytidine aminohydrolase (DOFCAH)
   5-Deoxy-5-fluorocytidine + H2O + H+ <-> 5-Deoxy-5-fluorouridine + Ammonium  (cytosol)
   Genes: BE29_RS22070

13. ATP:5-fluorodeoxyuridine 5-phosphotransferase (FDOUPT)
   5-Fluorodeoxyuridine + ATP <-> 5-Fluorodeoxyuridine monophosphate + ADP  (cytosol)
   Genes: WP_001173673.1

14. ATP:5-fluorouridine 5-phosphotransferase (FUDNPT)
   5-Fluorouridine + ATP <-> 5-Fluorouridine monophosphate + ADP  (cytosol)
   Genes: BE29_RS09785 or WP_000808344.1

15. 5-fluorouridine monophosphate:diphosphate phospho-alpha-D-ribosyl-transferase (FUMNPRT)
   5-Fluorouracil + H+ + 5-Phospho-alpha-D-ribose 1-diphosphate <-> 5-Fluorouridine monophosphate + Diphosphate  (cytosol)
   Genes: WP_000334220.1 or BE29_RS11915

16. ATP:guanidinoethyyl-methyl-phosphate phosphotransferase (GEMPPT)
   ATP + Guanidinoethyl methyl phosphate <-> ADP + H+ + N-Phosphoguanidinoethyl methyl phosphate  (cytosol)
   Genes: BE29_RS11095 or WP_000529576.1

17. 4-Hydroxybenzoylformate carboxy-lyase (HBZLFCL)
   4-Hydroxybenzoylformate + H+ <-> 4-Hydroxybenzaldehyde (iJN746) + CO2  (cytosol)
   Genes: BE29_RS14815

18. Trichloroethanol:NAD+ Oxidoreductase (HMR_7038), EC 1.1.1.1
   Chloral Hydrate + H+ + NADH -> Trichloroethanol + H2O + NAD+  (cytosol)
   Genes: BE29_RS23045 or WP_000737352.1 or BE29_RS01510 or BE29_RS17750 or WP_001443420.1 or BE29_RS05495 or BE29_RS16745

19. 4-Hydroxymethylsalicylaldehyde: NAD+ Oxidoreductase (HMSALDOR)
   2-Hydroxy-4-hydroxymethyl-benzaldehyde + H2O + NAD+ <-> 4-Hydroxymethylsalicylate + 2 H+ + NADH  (cytosol)
   Genes: WP_000799956.1 or BE29_RS06280 or WP_001289165.1

20. 1-Hydroxy-2-naphthaldehyde: NAD+ Oxidoreductase (HNALDOR)
   1-Hydroxy-2-naphthaldehyde + H2O + NAD+ <-> 1-Hydroxy-2-naphthoate + 2 H+ + NADH  (cytosol)
   Genes: BE29_RS06280 or WP_000799956.1 or WP_001289165.1

21. 2-hydroxy-6-oxocyclohexane-1-carbonyl-CoA hydrolase (decyclizing) (HOCHCCOAH)
   6-Oxo-2-hydroxycyclohexane-1-carboxyl-CoA + H2O <-> 3-Hydroxypimelyl-CoA + H+  (cytosol)
   Genes: BE29_RS12635 or WP_000419057.1 or BE29_RS22900

22. 4-hydroxy-5-phenyltetrahydro-1,3-oxazin-2-one:NAD+ oxidoreductase (HPTHOOR)
   4-Hydroxy-5-phenyltetrahydro-1,3-oxazin-2-one + NAD+ <-> 5-Phenyl-1,3-oxazinane-2,4-dione + H+ + NADH  (cytosol)
   Genes: BE29_RS05495 or WP_001443420.1 or BE29_RS16745 or WP_000737352.1 or BE29_RS23045 or BE29_RS17750 or BE29_RS01510

23. 3-Isopropylbut-3-enoyl-CoA thioesterase (IPBET)
   3-Isopropylbut-3-enoyl-CoA + H2O <-> 3-Isopropylbut-3-enoic acid + CoA + 2 H+  (cytosol)
   Genes: BE29_RS22900 or BE29_RS12635 or WP_000419057.1

24. 2-Ketocyclohexane-1-carboxyl-CoA Hydrolase (KCHCCOAH)
   2-Oxocyclohexane-1-carbonyl-CoA + H2O <-> 2 H+ + Pimeloyl-CoA  (cytosol)
   Genes: BE29_RS22900 or BE29_RS12635 or WP_000419057.1

25. ATP:5-methyldeoxycytidine-5-phosphate phosphotransferase (MDOCPPT)
   ATP + Deoxy-5-methylcytidylate <-> 5-Methyldeoxycytidine diphosphate + ADP  (cytosol)
   Genes: WP_000224573.1

26. 3-Methylsalicylaldehyde: NAD+ Oxidoreductase (MSALDOR)
   H2O + 2-Hydroxy-3-methylbenzaldehyde + NAD+ <-> 3-Methylsalicylate + 2 H+ + NADH  (cytosol)
   Genes: WP_000799956.1 or BE29_RS06280 or WP_001289165.1

27. 1-Naphthaldehyde: NAD+ Oxidoreductase (NPTHALDOR)
   1-Naphthaldehyde + H2O + NAD+ <-> alpha-Naphthoic acid + 2 H+ + NADH  (cytosol)
   Genes: WP_001289165.1 or BE29_RS06280 or WP_000799956.1

28. 2-Naphthaldehyde: NAD+ Oxidoreductase (NPTHLTOR)
   2-Naphthaldehyde + H2O + NAD+ <-> beta-Naphthoic acid + 2 H+ + NADH  (cytosol)
   Genes: BE29_RS06280 or WP_000799956.1 or WP_001289165.1

29. Penicillin hydrolase (PCNH)
   H2O + Penicillin <-> H+ + Penicilloic acid  (cytosol)
   Genes: BE29_RS02080

30. Penicillin G Hydrolase (PNCLNH)
   H2O + Penicillin G -> Benzylpenicilloic acid + H+  (cytosol)
   Genes: BE29_RS02080

31. 2-phenyl-1,3-propanediol monocarbamate:NAD+ oxidoreductase (PPDMCOR)
   2-Phenyl-1,3-propanediol monocarbamate + NAD+ <-> 3-Carbamoyl-2-phenylpropionaldehyde + H+ + NADH  (cytosol)
   Genes: BE29_RS17750 or BE29_RS01510 or BE29_RS23045 or WP_000737352.1 or BE29_RS16745 or WP_001443420.1 or BE29_RS05495

32. trans-3-Chloro-2-propene-1-ol:NAD+ oxidoreductase (TCLPOR)
   NAD+ + trans-3-Chloro-2-propene-1-ol <-> H+ + NADH + trans-3-Chloroallyl aldehyde  (cytosol)
   Genes: BE29_RS16745 or BE29_RS05495 or WP_001443420.1 or BE29_RS01510 or BE29_RS17750 or WP_000737352.1 or BE29_RS23045

33. 6-thioinosine 5-monophosphate:NAD+ oxidoreductase (TIMNPOR)
   6-Thioinosine 5-monophosphate + H2O + NAD+ <-> 6-Thioxanthine 5-monophosphate + H+ + NADH  (cytosol)
   Genes: WP_001299507.1

34. ATP:viomycin O-phosphotransferase (VMCNPT)
   ATP + Viomycin <-> ADP + H+ + O-Phosphoviomycin  (cytosol)
   Genes: WP_000002907.1 or BE29_RS02590

Genes: BE29_RS11680, WP_001283499.1, WP_001443420.1, BE29_RS05495, BE29_RS16745, BE29_RS23045, WP_000737352.1, BE29_RS01510, BE29_RS17750, WP_001289165.1, BE29_RS06280, WP_000799956.1, BE29_RS10735, WP_001094498.1, WP_001346041.1, BE29_RS16815, WP_000187896.1, BE29_RS08095, BE29_RS04075, WP_000281688.1, BE29_RS02080, BE29_RS22070, WP_001173673.1, BE29_RS09785, WP_000808344.1, WP_000334220.1, BE29_RS11915, BE29_RS11095, WP_000529576.1, BE29_RS14815, BE29_RS22915, WP_001013499.1, BE29_RS12635, WP_000419057.1, BE29_RS22900, WP_000224573.1, WP_001299507.1, WP_000002907.1, BE29_RS02590